GCA_000024945.1 (dienerlab/2026_strain_course): gamma-resorcylate degradation II
Organism: an organism or community that the file does not name
3 reactions and 1 gene.

reaction | equation | compartment | EC | gene rule | PMID
3-oxoadipate:NAD+ oxidoreductase | H+ + NADH + Maleylacetate => NAD + 3-Oxoadipate | cytosol | 1.3.1.32 | CP001820_1_1384 | -
3-oxoadipate:NADP+ oxidoreductase | H+ + NADPH + Maleylacetate => NADP + 3-Oxoadipate | cytosol | 1.3.1.32 | CP001820_1_1384 | -
maleylacetate reductase | H+ + NADH + 5-Methylmaleylacetate => NAD + 2-Methyl-3-oxoadipate | cytosol | 1.3.1.32 | CP001820_1_1384 | -